Cardiolipin Biosynthesis CL(a-15:0/a-17:0/i-17:0/18:0) (SMP0366752)

Organism: Homo sapiens
Category: Metabolite Pathway / Metabolic

Description
Cardiolipin (CL) is an important component of the inner mitochondrial membrane where it constitutes about 20% of the total lipid composition. It is essential for the optimal function of numerous enzymes that are involved in mitochondrial energy metabolism (Wikipedia). Cardiolipin biosynthesis occurs mainly in the mitochondria, but there also exists an alternative synthesis route for CDP-diacylglycerol that takes place in the endoplasmic reticulum. This second route may supplement this pathway. All membrane-localized enzymes are coloured dark green in the image. First, dihydroxyacetone phosphate (or glycerone phosphate) from glycolysis is used by the cytosolic enzyme glycerol-3-phosphate dehydrogenase [NAD(+)] to synthesize sn-glycerol 3-phosphate. Second, the mitochondrial outer membrane enzyme glycerol-3-phosphate acyltransferase esterifies an acyl-group to the sn-1 position of sn-glycerol 3-phosphate to form 1-acyl-sn-glycerol 3-phosphate (lysophosphatidic acid or LPA). Third, the enzyme 1-acyl-sn-glycerol-3-phosphate acyltransferase converts LPA into phosphatidic acid (PA or 1,2-diacyl-sn-glycerol 3-phosphate) by esterifying an acyl-group to the sn-2 position of the glycerol backbone. PA is then transferred to the inner mitochondrial membrane to continue cardiolipin synthesis. Fourth, magnesium-dependent phosphatidate cytidylyltransferase catalyzes the conversion of PA into CDP-diacylglycerol. Fifth, CDP-diacylglycerol--glycerol-3-phosphate 3-phosphatidyltransferase synthesizes phosphatidylglycerophosphate (PGP). Sixth, phosphatidylglycerophosphatase and protein-tyrosine phosphatase dephosphorylates PGP to form phosphatidylglycerol (PG). Last, cardiolipin synthase catalyzes the synthesis of cardiolipin by transferring a phosphatidyl group from a second CDP-diacylglycerol to PG. It requires a divalent metal cation cofactor.

Proteins
Glycerol-3-phosphate dehydrogenase [NAD(+)], cytoplasmic (GPD1, P21695); 1-Acyl-sn-glycerol-3-phosphate acyltransferase epsilon (AGPAT5, Q9NUQ2); Phosphatidate cytidylyltransferase 2 (CDS2, O95674); CDP-diacylglycerol--glycerol-3-phosphate 3-phosphatidyltransferase, mitochondrial (PGS1, Q32NB8); Phosphatidylglycerophosphatase and protein-tyrosine phosphatase 1 (PTPMT1, Q8WUK0); Cardiolipin synthase (CRLS1, Q9UJA2); Glycerol-3-phosphate acyltransferase

Genes in the diagram
GPAM

Metabolites
Anteisoheptadecanoyl-CoA; Anteisopentadecanoyl-CoA; CDP-DG(a-15:0/a-17:0); Coenzyme A; Cytidine monophosphate; Cytidine triphosphate; Dihydroxyacetone phosphate; Glycerol 3-phosphate; Hydrogen Ion; NAD; NADH; PG(16:0/16:0); Phosphate; Pyrophosphate; Water

Reactions among these elements
1. Dihydroxyacetone phosphate + NADH => Glycerol 3-phosphate + NAD; catalyst: Glycerol-3-phosphate dehydrogenase [NAD(+)], cytoplasmic (GPD1)

References
PMID 16678169, PMID 21173190, PMID 22409430, PMID 16460752, PMID 24549054, PMID 7772607, PMID 14702039, PMID 17974005